One subsystem of Path2Models BMID000000140248, a genome-scale metabolic model of Streptomyces coelicolor (strain ATCC BAA-471 / A3(2) / M145): 10 reactions and 13 genes.
The model assigns no subsystems; reactions are grouped by the KEGG pathway of their KEGG reaction, so a group may be only a fragment of its pathway. Arrows are two-way because the pipeline did not curate directions.

reaction | equation | compartment | EC | gene rule | PMID
glycine oxidase | 2-iminoacetate <-> glycine | intracellular | 1.4.3.19 | SCO2107 | -
L-cysteine:[ThiI] sulfurtransferase | L-cysteine zwitterion + [Enzyme]-cysteine <-> L-alanine zwitterion + [Enzyme]-S-sulfanylcysteine | intracellular | 2.8.1.7 | SCO1921 or SCO5486 | -
ATP:4-amino-2-methyl-5-phosphomethylpyrimidine phosphotransferase | 2-Methyl-4-amino-5-hydroxymethylpyrimidine diphosphate + ADP <-> ATP + 4-amino-2-methyl-5-phosphonatomethylpyrimidine(2-) | intracellular | 2.7.4.7 | SCO5563 or MetaCyc_SCO5563_MONOMER | -
ATP:4-amino-5-hydroxymethyl-2-methylpyrimidine 5-phosphotransferase | H(+) + ADP + 4-amino-2-methyl-5-phosphonatomethylpyrimidine(2-) <-> ATP + 4-amino-5-hydroxymethyl-2-methylpyrimidine | intracellular | 2.7.1.49 | SCO5563 or MetaCyc_SCO5563_MONOMER | -
R03472 | 4-amino-5-hydroxymethyl-2-methylpyrimidine <-> 5-amino-1-(5-phosphonato-D-ribosyl)imidazol-3-ium | intracellular | - | SCO3928 | -
2-methyl-4-amino-5-hydroxymethylpyrimidine-diphosphate:4-methyl-5-(2-phosphoethyl)-thiazole 2-methyl-4-aminopyridine-5-methenyltransferase | H(+) + 2-Methyl-4-amino-5-hydroxymethylpyrimidine diphosphate + 4-methyl-5-(2-phosphonatooxyethyl)thiazole(2-) <-> diphosphate(3-) + thiamine(1+) monophosphate(2-) | intracellular | 2.5.1.3 | SCO2104 or MetaCyc_SCO2104_MONOMER | -
ATP:thiamin-phosphate phosphotransferase | ATP + thiamine(1+) monophosphate(2-) <-> ADP + Thiamine diphosphate | intracellular | 2.7.4.16 | SCO5562 or MetaCyc_SCO5562_MONOMER | -
Thiamin diphosphate phosphohydrolase | H2O + Thiamine diphosphate <-> H(+) + thiamine(1+) monophosphate(2-) + phosphate | intracellular | 3.6.1.15 | SCO5562 | -
1-Deoxy-D-xylulose-5-phosphate pyruvate-lyase (carboxylating) | H(+) + pyruvate + D-glyceraldehyde 3-phosphate <-> CO(2) + 1-deoxy-D-xylulose 5-phosphate(2-) | intracellular | 2.2.1.7 | SCO6013 or SCO6768 or MetaCyc_SCO6013_MONOMER | -
ATP:4-methyl-5-(2-hydroxyethyl)-thiazole 2-phosphotransferase | H(+) + ADP + 4-methyl-5-(2-phosphonatooxyethyl)thiazole(2-) <-> ATP + 5-(2-hydroxyethyl)-4-methylthiazole | intracellular | 2.7.1.50 | MetaCyc_SCO2104_MONOMER | -

Genes: SCO5562, MetaCyc_SCO5562_MONOMER, SCO2107, SCO1921, SCO5486, SCO3928, SCO5563, MetaCyc_SCO5563_MONOMER, SCO2104, MetaCyc_SCO2104_MONOMER, SCO6013, SCO6768, MetaCyc_SCO6013_MONOMER

Subsystem: Thiamine metabolism